1382923.3 (emmamglass/PATHGENN): Glycolysis / Gluconeogenesis
Organism: Helicobacter pylori oki154
16 reactions and 20 genes.
The model file names no subsystems; reactions are grouped by the subsystem or pathway that their identifiers have in BiGG, VMH, KEGG or MetaCyc, so a group may be only a fragment of its pathway.
Identifiers like lok:Loa_02491 are KEGG genes, often of other species, which seem to stand in for this genome's matching genes.

- ATP + CoA + Acetate -> Acetyl-CoA + PPi + AMP + H+ in the cytosol. Acetyl-Coa Synthetase (EC 6.2.1.1), encoded by lok:Loa_02491.
- 2 Oxidizedferredoxin + CoA + Pyruvate <-> 2 Reducedferredoxin + CO2 + Acetyl-CoA + H+ in the cytosol. pyruvate synthase (EC 1.2.7.-, 1.2.7.1), encoded by hpye:HPOKI154_05525 or hpye:HPOKI154_05530 or hca:HPPC18_02840 or heg:HPGAM_05710 or hpye:HPOKI154_03025 or hhp:HPSH112_05500.
- Glucose-1-phosphate <-> D-glucose-6-phosphate in the cytosol. Phosphoglucomutase (EC 5.4.2.2, 5.4.2.5), encoded by hpye:HPOKI154_06445 or stur:STURON_00823.
- D-glucose-6-phosphate <-> beta-D-Glucose 6-phosphate in the cytosol. Glucose-6-Phosphate Isomerase (EC 5.1.3.15, 5.3.1.9), encoded by hpx:HMPREF0462_1179.
- beta-D-Glucose 6-phosphate <-> D-fructose-6-phosphate in the cytosol. Glucose-6-Phosphate Isomerase (EC 5.3.1.9), encoded by hpx:HMPREF0462_1179.
- beta-D-Glucose + ATP <-> ADP + H+ + beta-D-Glucose 6-phosphate in the cytosol. Glucokinase (EC 2.7.1.1, 2.7.1.2), encoded by hps:HPSH_05665.
- ALPHA-D-GLUCOSE + ATP <-> ADP + H+ + 6-O-phosphonato-alpha-D-glucopyranose in the cytosol. ATP:alpha-D-glucose 6-phosphotransferase (EC 2.7.1.1, 2.7.1.2), encoded by hps:HPSH_05665.
- 6-O-phosphonato-alpha-D-glucopyranose <-> 6-O-phosphonato-beta-D-fructofuranose in the cytosol. RXN-6182 (EC 5.3.1.9), encoded by hpx:HMPREF0462_1179.
- 1,6-di-O-phosphonato-beta-D-fructofuranose + H2O <-> Phosphate + 6-O-phosphonato-beta-D-fructofuranose in the cytosol. D-fructose 1,6-diphosphatase (EC 3.1.3.11), encoded by hpye:HPOKI154_07770.
- ATP + 3-Phosphoglycerate <-> ADP + 1,3-Bisphospho-D-glycerate in the cytosol. 3-PGK (EC 2.7.2.3), encoded by hpye:HPOKI154_06810.
- Glyceraldehyde3-phosphate + NAD + Phosphate <-> 1,3-Bisphospho-D-glycerate + NADH + H+ in the cytosol. 3-phosphoglyceraldehyde dehydrogenase (EC 1.2.1.12, 1.2.1.59), encoded by hpye:HPOKI154_06815 or hpye:HPOKI154_04680.
- Ethanol + NAD <-> NADH + H+ + Acetaldehyde in the cytosol. ALCOHOL-DEHYDROG-RXN (EC 1.1.1.1, 1.1.1.71), encoded by hya:HY04AAS1_1631.
- 3-Phosphoglycerate <-> 2-Phospho-D-glycerate in the cytosol. 2-Phospho-D-glycerate 2,3-phosphomutase (EC 5.4.2.1, 5.4.2.11, 5.4.2.12), encoded by hpye:HPOKI154_04950.
- 2-Phospho-D-glycerate <-> Phosphoenolpyruvate + H2O in the cytosol. 14-3-2-protein (EC 4.2.1.11), encoded by hef:HPF16_0163.
- 1,6-di-O-phosphonato-beta-D-fructofuranose <-> Glycerone-phosphate + Glyceraldehyde3-phosphate in the cytosol. 1,6-Diphosphofructose aldolase (EC 4.1.2.13), encoded by hhp:HPSH112_00860.
- Glyceraldehyde3-phosphate <-> Glycerone-phosphate in the cytosol. Triosephosphate Isomerase (EC 5.3.1.1), encoded by hpye:HPOKI154_01045.

Genes: lok:Loa_02491, hpx:HMPREF0462_1179, hpye:HPOKI154_05525, hpye:HPOKI154_05530, hca:HPPC18_02840, heg:HPGAM_05710, hpye:HPOKI154_03025, hhp:HPSH112_05500, hpye:HPOKI154_06815, hpye:HPOKI154_04680, hpye:HPOKI154_06445, stur:STURON_00823, hps:HPSH_05665, hef:HPF16_0163, hpye:HPOKI154_06810, hya:HY04AAS1_1631, hpye:HPOKI154_04950, hpye:HPOKI154_07770, hpye:HPOKI154_01045, hhp:HPSH112_00860